Fatty acid oxidation in Escherichia coli O157:H7 str. Sakai
Subsystem of AGORA 1.03 Escherichia coli O157:H7 str. Sakai, a genome-scale metabolic model of Escherichia coli O157:H7 str. Sakai. It holds 12 reactions and 10 genes.

1. acetyl-CoA C-acyltransferase (butanoyl-CoA) (r) (ACACT2r), EC 2.3.1.16, 2.3.1.9
   Acetyl-CoA + Butanoyl-CoA <=> 3-Oxohexanoyl-CoA + CoA  (cytosol)
   Genes: 386585.9.peg.3367 or 386585.9.peg.3367 or 386585.9.peg.3868 or 386585.9.peg.4982 or 386585.9.peg.4982

2. acetyl-CoA C-acyltransferase (hexanoyl-CoA) (r) (ACACT3r), EC 2.3.1.9
   Acetyl-CoA + Hexanoyl-CoA (n-C6:0CoA) <=> 3-Oxooctanoyl-CoA + CoA  (cytosol)
   Genes: 386585.9.peg.3367 or 386585.9.peg.4982

3. acetyl-CoA C-acyltransferase (octanoyl-CoA) (r) (ACACT4r), EC 2.3.1.16, 2.3.1.9
   Acetyl-CoA + Octanoyl-CoA (n-C8:0CoA) <=> 3-Oxodecanoyl-CoA + CoA  (cytosol)
   Genes: 386585.9.peg.3367 or 386585.9.peg.4982

4. acetyl-CoA C-acyltransferase (decanoyl-CoA) (r) (ACACT5r), EC 2.3.1.9
   Acetyl-CoA + Decanoyl-CoA (n-C10:0CoA) <=> 3-Oxododecanoyl-CoA + CoA  (cytosol)
   Genes: 386585.9.peg.3367 or 386585.9.peg.4982

5. acetyl-CoA C-acyltransferase (dodecanoyl-CoA) (r) (ACACT6r), EC 2.3.1.16, 2.3.1.9
   Acetyl-CoA + Dodecanoyl-CoA (n-C12:0CoA) <=> 3-Oxotetradecanoyl-CoA + CoA  (cytosol)
   Genes: 386585.9.peg.3367 or 386585.9.peg.4982

6. acetyl-CoA C-acyltransferase (tetradecanoyl-CoA) (r) (ACACT7r), EC 2.3.1.155, 2.3.1.16, 2.3.1.9
   Acetyl-CoA + Tetradecanoyl-CoA (n-C14:0CoA) <=> 3-oxopalmitoyl-CoA(4-) + CoA  (cytosol)
   Genes: 386585.9.peg.3367 or 386585.9.peg.4982

7. Acetyl Coenzyme A Carboxylase (ACCOAC), EC 6.4.1.2
   Acetyl-CoA + ATP + Bicarbonate => ADP + H+ + Malonyl-CoA + phosphate  (cytosol)
   Genes: 386585.9.peg.969

8. Malonyl Coenzyme A-Acp Transacylase (MCOATA), EC 2.3.1.-, 2.3.1.0, 2.3.1.39
   acyl carrier protein + Malonyl-CoA <=> CoA + Malonyl-[acyl-carrier protein]  (cytosol)
   Genes: 386585.9.peg.1398 or 386585.9.peg.1405 or 386585.9.peg.1570

9. Acetyl Coenzyme A Acp Transacylase (ACOATA), EC 2.3.1.-, 2.3.1.179, 2.3.1.180
   acyl carrier protein + Acetyl-CoA <=> Acetyl-ACP + CoA  (cytosol)
   Genes: 386585.9.peg.1569 and 386585.9.peg.1573

10. Butyrobetainyl-CoA conversion to crotonobetainyl-CoA (BBTCOAOX)
   gamma-butyrobetainyl-CoA + NAD+ <=> crotonobetainyl-CoA + H+ + NADH  (cytosol)

11. crotonobetainyl-CoA: carnitine CoA transferase (CRNCBCT), EC 2.8.3.21
   L-Carnitine + crotonobetainyl-CoA <=> L-Carnitinyl-CoA + crotonobetaine  (cytosol)
   Genes: 386585.9.peg.138

12. gamma-butyrobetainyl-CoA: carnitine CoA transferase (CRNBTCT), EC 2.8.3.21
   gamma-butyrobetainyl-CoA + L-Carnitine <=> L-Carnitinyl-CoA + gamma-butyrobetaine  (cytosol)